AGORA2 Sarcina nov ERR2221284: genome-scale metabolic model of Sarcina nov ERR2221284 (version 2.01)
AGORA2 reconstructs the metabolism of human-associated microbes: drafts from KBase/ModelSEED refined with the DEMETER pipeline (Heinken et al. 2023, PMID 36658342).

The model has 1178 reactions, 1067 metabolites and 817 genes. Metabolites by compartment: cytosol 941, extracellular space 126.

Subsystems (reactions, genes):
- Glycerophospholipid metabolism: 174, 25
- Exchange/demand reaction: 136, 114
- Transport, extracellular: 130, 151
- Fatty acid synthesis: 88, 8
- Nucleotide interconversion: 58, 44
- Cell wall biosynthesis: 53, 22
- Glycolysis/gluconeogenesis: 31, 37
- Vitamin B12 metabolism: 25, 14
- Pyrimidine synthesis: 23, 20
- Valine, leucine, and isoleucine metabolism: 22, 12
- Folate metabolism: 22, 17
- Pyruvate metabolism: 21, 24
- Methionine and cysteine metabolism: 19, 19
- Peptide metabolism: 18, 6
- NAD metabolism: 16, 14
- Pyrimidine catabolism: 16, 12
- Pentose phosphate pathway: 15, 19
- Arginine and proline metabolism: 14, 23
- Aminosugar metabolism: 14, 22
- Terpenoid backbone biosynthesis: 14, 10
- Starch and sucrose metabolism: 13, 19
- Ubiquinone and other terpenoid-quinone biosynthesis: 13, 1
- Reactions with no subsystem: 13, 14
- Glycine, serine, alanine, and threonine metabolism: 12, 17
- Purine synthesis: 11, 9
- Histidine metabolism: 11, 14
- Purine catabolism: 10, 18
- CoA synthesis: 10, 8
- Vitamin B2 metabolism: 10, 8
- Phenylalanine metabolism: 10, 12
- Pentose and glucuronate interconversions: 9, 8
- Fructose and mannose metabolism: 9, 16
- Galactose metabolism: 8, 15
- Fatty acid oxidation: 8, 4
- Urea cycle: 8, 8
- Thiamine metabolism: 8, 13
- Alanine and aspartate metabolism: 8, 12
- Vitamin B6 metabolism: 7, 4
- Tryptophan metabolism: 7, 6
- Lysine metabolism: 6, 6
- Glyoxylate and dicarboxylate metabolism: 6, 7
- Plant polysaccharide degradation: 5, 6
- Heme synthesis: 5, 5
- Citric acid cycle: 5, 3
- Glutamate metabolism: 5, 11
- Tyrosine metabolism: 4, 7
- Propanoate metabolism: 4, 5
- Beta-alanine metabolism: 4, 2
- Nucleotide salvage pathway: 4, 5
- Cholesterol metabolism: 4, 5
- Butanoate metabolism: 3, 3
- Glutathione metabolism: 3, 7
- ROS detoxification: 3, 4
- Unassigned: 3, 3
- Biotin metabolism: 2, 3
- Sulfur metabolism: 2, 2
- Nucleotide sugar metabolism: 2, 2
- Lipopolysaccharide biosynthesis: 2, 2
- tRNA Charging: 2, 2
- Nitrogen metabolism: 2, 1
- Aminobenzoate degradation: 1, 2
- Benzoate degradation: 1, 1
- Tetrahydrobiopterin metabolism: 1, 1
- Miscellaneous: 1, 2
- Squalene and cholesterol synthesis: 1, 2
- Oxidative phosphorylation: 1, 1
- Selenoamino acid metabolism: 1, 1
- Others: 1, 1